Lactobacillus plantarum strain FlyG20.2.6 (Tjmoutinho/Lactobacillus): Steroid biosynthesis
Organism: Lactiplantibacillus plantarum
4 reactions and 1 gene.
The model file names no subsystems; reactions are grouped by the subsystem or pathway that their identifiers have in BiGG, VMH, KEGG or MetaCyc, so a group may be only a fragment of its pathway.

reaction | equation | compartment | EC | gene rule | PMID
rxn07312_c: rxn07312 | S-Adenosyl-L-methionine + Cycloartenol <=> S-Adenosyl-homocysteine + H+ + 24-Methylenecycloartanol | cytosol | 2.1.1.41 | 1590_._609_._peg_._1754 | -
rxn03063_c: S-Adenosyl-L-methionine:zymosterol C-methyltransferase | S-Adenosyl-L-methionine + Zymosterol <=> S-Adenosyl-homocysteine + H+ + Fecosterol | cytosol | 2.1.1.41 | 1590_._609_._peg_._1754 | -
rxn02290_c: (S)-2,3-Epoxysqualene mutase (cyclizing, lanosterol-forming) | Lanosterol => Squalene 2,3-oxide | cytosol | 5.4.99.7 | - | -
rxn02063_c: squalene,NADPH:oxygen oxidoreductase (2,3-epoxidizing) | H2O + NADP + Squalene 2,3-oxide => NADPH + O2 + H+ + Supraene | cytosol | 1.14.13.132, 1.14.99.7 | - | -